Cardiolipin Biosynthesis CL(20:4(5Z,8Z,11Z,14Z)/22:5(7Z,10Z,13Z,16Z,19Z)/20:4(5Z,8Z,11Z,14Z)/22:5(7Z,10Z,13Z,16Z,19Z)) (SMP0072185, PW073201)

Organism: Mus musculus
Category: Metabolic

Description
Cardiolipin (CL) is an important component of the inner mitochondrial membrane where it constitutes about 20% of the total lipid composition. It is essential for the optimal function of numerous enzymes that are involved in mitochondrial energy metabolism (Wikipedia). Cardiolipin biosynthesis occurs mainly in the mitochondria, but there also exists an alternative synthesis route for CDP-diacylglycerol that takes place in the endoplasmic reticulum. This second route may supplement this pathway. All membrane-localized enzymes are coloured dark green in the image. First, dihydroxyacetone phosphate (or glycerone phosphate) from glycolysis is used by the cytosolic enzyme glycerol-3-phosphate dehydrogenase [NAD(+)] to synthesize sn-glycerol 3-phosphate. Second, the mitochondrial outer membrane enzyme glycerol-3-phosphate acyltransferase esterifies an acyl-group to the sn-1 position of sn-glycerol 3-phosphate to form 1-acyl-sn-glycerol 3-phosphate (lysophosphatidic acid or LPA). Third, the enzyme 1-acyl-sn-glycerol-3-phosphate acyltransferase converts LPA into phosphatidic acid (PA or 1,2-diacyl-sn-glycerol 3-phosphate) by esterifying an acyl-group to the sn-2 position of the glycerol backbone. PA is then transferred to the inner mitochondrial membrane to continue cardiolipin synthesis. Fourth, magnesium-dependent phosphatidate cytidylyltransferase catalyzes the conversion of PA into CDP-diacylglycerol. Fifth, CDP-diacylglycerol--glycerol-3-phosphate 3-phosphatidyltransferase synthesizes phosphatidylglycerophosphate (PGP). Sixth, phosphatidylglycerophosphatase and protein-tyrosine phosphatase dephosphorylates PGP to form phosphatidylglycerol (PG). Last, cardiolipin synthase catalyzes the synthesis of cardiolipin by transferring a phosphatidyl group from a second CDP-diacylglycerol to PG. It requires a divalent metal cation cofactor.

Steps
1. NADH + Dihydroxyacetone phosphate + Hydrogen Ion => NAD + Glycerol 3-phosphate; catalysed by Glycerol-3-phosphate dehydrogenase [NAD(+)], cytoplasmic (Gpd1)
2. Arachidonyl-CoA + Glycerol 3-phosphate => Coenzyme A + LPA(20:4(5Z,8Z,11Z,14Z)/0:0); catalysed by Glycerol-3-phosphate acyltransferase 1, mitochondrial (Gpam)
3. Clupanodonoyl-CoA + LPA(20:4(5Z,8Z,11Z,14Z)/0:0) => Coenzyme A + PA(20:4(5Z,8Z,11Z,14Z)/22:5(7Z,10Z,13Z,16Z,19Z)); catalysed by 1-acyl-sn-glycerol-3-phosphate acyltransferase epsilon (Agpat5)
4. Transport: PA(20:4(5Z,8Z,11Z,14Z)/22:5(7Z,10Z,13Z,16Z,19Z)) [Mitochondrial Outer Membrane] => PA(20:4(5Z,8Z,11Z,14Z)/22:5(7Z,10Z,13Z,16Z,19Z)) [Mitochondrial Inner Membrane]
5. Cytidine triphosphate + PA(20:4(5Z,8Z,11Z,14Z)/22:5(7Z,10Z,13Z,16Z,19Z)) => CDP-DG(20:4(5Z,8Z,11Z,14Z)/22:5(7Z,10Z,13Z,16Z,19Z)) + Pyrophosphate; catalysed by Phosphatidate cytidylyltransferase 2 (Cds2); EC 2.7.7.41
6. CDP-DG(20:4(5Z,8Z,11Z,14Z)/22:5(7Z,10Z,13Z,16Z,19Z)) + Glycerol 3-phosphate => Cytidine monophosphate + PGP(20:4(5Z,8Z,11Z,14Z)/22:5(7Z,10Z,13Z,16Z,19Z)); catalysed by CDP-diacylglycerol--glycerol-3-phosphate 3-phosphatidyltransferase, mitochondrial (Pgs1); EC 2.7.8.5
7. PGP(20:4(5Z,8Z,11Z,14Z)/22:5(7Z,10Z,13Z,16Z,19Z)) + Water => PG(20:4(5Z,8Z,11Z,14Z)/22:5(7Z,10Z,13Z,16Z,19Z)) + Phosphate; catalysed by Phosphatidylglycerophosphatase and protein-tyrosine phosphatase 1 (Ptpmt1)
8. PG(20:4(5Z,8Z,11Z,14Z)/22:5(7Z,10Z,13Z,16Z,19Z)) + CDP-DG(20:4(5Z,8Z,11Z,14Z)/22:5(7Z,10Z,13Z,16Z,19Z)) => Cytidine monophosphate + CL(20:4(5Z,8Z,11Z,14Z)/22:5(7Z,10Z,13Z,16Z,19Z)/20:4(5Z,8Z,11Z,14Z)/22:5(7Z,10Z,13Z,16Z,19Z)); catalysed by Cardiolipin synthase (CMP-forming) (Crls1)

Linked pathways
Glycolysis via Dihydroxyacetone phosphate

Proteins
Glycerol-3-phosphate acyltransferase 1, mitochondrial (Gpam, Q61586); Phosphatidylglycerophosphatase and protein-tyrosine phosphatase 1 (Ptpmt1, Q66GT5); CDP-diacylglycerol--glycerol-3-phosphate 3-phosphatidyltransferase, mitochondrial (Pgs1, Q8BHF7); Phosphatidate cytidylyltransferase 2 (Cds2, Q99L43); 1-acyl-sn-glycerol-3-phosphate acyltransferase epsilon (Agpat5, Q9D1E8); Cardiolipin synthase (CMP-forming) (Crls1, Q80ZM8); Glycerol-3-phosphate dehydrogenase [NAD(+)], cytoplasmic (Gpd1, P13707)

Metabolites
Arachidonyl-CoA; CDP-DG(20:4(5Z,8Z,11Z,14Z)/22:5(7Z,10Z,13Z,16Z,19Z)); CL(20:4(5Z,8Z,11Z,14Z)/22:5(7Z,10Z,13Z,16Z,19Z)/20:4(5Z,8Z,11Z,14Z)/22:5(7Z,10Z,13Z,16Z,19Z)); Clupanodonoyl-CoA; Coenzyme A; Cytidine monophosphate; Cytidine triphosphate; Dihydroxyacetone phosphate; Glycerol 3-phosphate; Hydrogen Ion; LPA(20:4(5Z,8Z,11Z,14Z)/0:0); NAD; NADH; PA(20:4(5Z,8Z,11Z,14Z)/22:5(7Z,10Z,13Z,16Z,19Z)); PG(20:4(5Z,8Z,11Z,14Z)/22:5(7Z,10Z,13Z,16Z,19Z)); PGP(20:4(5Z,8Z,11Z,14Z)/22:5(7Z,10Z,13Z,16Z,19Z)); Phosphate; Pyrophosphate; Water